SRR9205781.asm1 (Gibbons-Lab/2021_microbiome_course_data): Oxidoreduction of electron transfer metabolites
Organism: an organism or community that the file does not name
3 reactions and 4 genes.
The model file names no subsystems; reactions are grouped by the subsystem or pathway that their identifiers have in BiGG, VMH, KEGG or MetaCyc, so a group may be only a fragment of its pathway.

reaction | equation | compartment | EC | gene rule | PMID
FNRR3 | Oxidized ferredoxin + Hydrogen => Reduced ferredoxin + 2 H+ | cytosol | - | k141_30_28 or k141_96_60 | -
NADH dehydrogenase (ubiquinone-8 & 3.5 protons) | 4.5 H+ [cytosol] + NADH [cytosol] + Ubiquinone-8 [cytosol] => 3.5 H+ [extracellular space] + NAD+ [cytosol] + Ubiquinol-8 [cytosol] | several | 1.6.5.3 | k141_96_59 and k141_96_60 and k141_96_61 | -
Succinyl-coA reductase (NADPH) | H+ + NADPH + Succinyl-CoA <=> CoA + NADP+ + Succinic semialdehyde | cytosol | 1.2.1.76 | - | -

Genes: k141_30_28, k141_96_60, k141_96_59, k141_96_61